Beta oxidation of di-unsaturated fatty acids (n-6) (mitochondrial) in Homo sapiens
Subsystem of blankName (saracardoso/Metabolic_Models), a genome-scale metabolic model of Homo sapiens. It holds 19 reactions and 16 genes.

1. MAR03275, EC 1.3.8.7, 1.3.8.8, 1.3.8.9, 1.3.99.-
   FAD + linoleoyl-CoA => FADH2 + trans,cis,cis-2,9,12-octadecatrienoyl-CoA  (mitochondria)
   Genes: ACADVL or ACADL or ACADM or ACAD9
   Evidence: PMID 8973539, 10407780, 11356167

2. MAR03277, EC 4.2.1.17
   H2O + trans,cis,cis-2,9,12-octadecatrienoyl-CoA => (3S)-3-hydroxylinoleoyl-CoA  (mitochondria)
   Genes: HADHA and EHHADH and ECHS1
   Evidence: PMID 9920399, 10407780, 7923814, 9568246

3. MAR03278, EC 1.1.1.35, 1.1.1.211
   (3S)-3-hydroxylinoleoyl-CoA + NAD+ => 3-oxolinoleoyl-CoA + H+ + NADH  (mitochondria)
   Genes: HSD17B10 and HADHA and HADH
   Evidence: PMID 7846063

4. MAR03279, EC 2.3.1.16, 1.1.1.211
   3-oxolinoleoyl-CoA + CoA => acetyl-CoA + cis,cis-palmito-7,10-dienoyl-CoA  (mitochondria)
   Genes: HADHA and HADHB and ACAA2
   Evidence: PMID 10407780, 9920399, 7923814, 9568246

5. MAR03280, EC 1.3.8.7, 1.3.8.8, 1.3.8.9, 1.3.99.-
   cis,cis-palmito-7,10-dienoyl-CoA + FAD => FADH2 + trans,cis,cis-2,7,10-hexadecatrienoyl-CoA  (mitochondria)
   Genes: ACADVL or ACADL or ACADM or ACAD9
   Evidence: PMID 8973539, 10407780, 11356167

6. MAR03281, EC 4.2.1.17
   H2O + trans,cis,cis-2,7,10-hexadecatrienoyl-CoA => (3S)-3-hydroxy-cis,cis-palmito-7,10-dienoyl-CoA  (mitochondria)
   Genes: HADHA and EHHADH and ECHS1
   Evidence: PMID 9920399, 9568246, 7923814, 10407780, 7775433, 10407780

7. MAR03282, EC 1.1.1.35, 1.1.1.211
   (3S)-3-hydroxy-cis,cis-palmito-7,10-dienoyl-CoA + NAD+ => 3-oxo-cis,cis-7,10-hexadecadienoyl-CoA + H+ + NADH  (mitochondria)
   Genes: HSD17B10 and HADHA and HADH
   Evidence: PMID 10407780, 7775433

8. MAR03283, EC 2.3.1.16, 1.1.1.211
   3-oxo-cis,cis-7,10-hexadecadienoyl-CoA + CoA => acetyl-CoA + cis,cis-myristo-5,8-dienoyl-CoA  (mitochondria)
   Genes: HADHA and HADHB and ACAA2
   Evidence: PMID 10407780, 9568246, 7923814, 9920399, 7775433, 10407780

9. MAR03284, EC 1.3.8.7, 1.3.8.8, 1.3.8.9, 1.3.99.-
   cis,cis-myristo-5,8-dienoyl-CoA + FAD => FADH2 + trans-2-cis,cis-5,8-tetradecatrienoyl-CoA  (mitochondria)
   Genes: ACADVL or ACADL or ACADM or ACAD9
   Evidence: PMID 8973539, 10407780, 11356167

10. MAR03285, EC 4.2.1.17
   H2O + trans-2-cis,cis-5,8-tetradecatrienoyl-CoA => 3(S)-hydroxy-(5Z,8Z)-tetradecadienoyl-CoA  (mitochondria)
   Genes: HADHA and EHHADH and ECHS1

11. MAR03286, EC 1.1.1.35, 1.1.1.211
   3(S)-hydroxy-(5Z,8Z)-tetradecadienoyl-CoA + NAD+ => 3-oxo-cis,cis-5,8-tetradecadienoyl-CoA + H+ + NADH  (mitochondria)
   Genes: HSD17B10 and HADHA and HADH

12. MAR03287, EC 2.3.1.16, 1.1.1.211
   3-oxo-cis,cis-5,8-tetradecadienoyl-CoA + CoA => acetyl-CoA + cis,cis-3,6-dodecadienoyl-CoA  (mitochondria)
   Genes: HADHA and HADHB and ACAA2

13. MAR03288, EC 5.3.3.8, 5.3.3.-
   cis,cis-3,6-dodecadienoyl-CoA => trans,cis-lauro-2,6-dienoyl-CoA  (mitochondria)
   Genes: ECH1 or ECI1 or ECI2 or EHHADH
   Evidence: PMID 10407780

14. MAR03290, EC 4.2.1.17
   H2O + trans,cis-lauro-2,6-dienoyl-CoA => (3S)-3-hydroxydodec-cis-6-enoyl-CoA  (mitochondria)
   Genes: HADHA and EHHADH and ECHS1
   Evidence: PMID 9920399, 10407780, 7923814, 9568246

15. MAR03292, EC 1.1.1.35, 1.1.1.211
   (3S)-3-hydroxydodec-cis-6-enoyl-CoA + NAD+ => 3-oxolaur-6-cis-enoyl-CoA + H+ + NADH  (mitochondria)
   Genes: HSD17B10 and HADHA and HADH

16. MAR03293, EC 2.3.1.16, 1.1.1.211
   3-oxolaur-6-cis-enoyl-CoA + CoA => 4-cis-decenoyl-CoA + acetyl-CoA  (mitochondria)
   Genes: HADHA and HADHB and ACAA2
   Evidence: PMID 7923814, 9920399, 10407780, 9568246

17. MAR03294, EC 1.3.8.7, 1.3.8.8, 1.3.8.9, 1.3.99.-
   4-cis-decenoyl-CoA + FAD => 2-trans-4-cis-decadienoyl-CoA + FADH2  (mitochondria)
   Genes: ACADVL or ACADL or ACADM or ACAD9
   Evidence: PMID 8973539, 10407780, 11356167

18. MAR03296, EC 1.3.1.34
   2-trans-4-cis-decadienoyl-CoA + H+ + NADH => NAD+ + trans-3-decenoyl-CoA  (mitochondria)
   Genes: DECR1 or DECR2
   Evidence: PMID 7775433, 11356164

19. MAR03298, EC 5.3.3.8
   (2E)-decenoyl-CoA <=> trans-3-decenoyl-CoA  (mitochondria)
   Genes: ECI1 or ECI2
   Evidence: PMID 11356164, 7775433